AGORA2 Escherichia coli KTE224: Glycine, serine, alanine, and threonine metabolism
Organism: Escherichia coli KTE224
24 reactions and 44 genes.

1. O3-Acetyl-L-serine acetate-lyase (adding 3,4-dihydroxypyridin-1-yl)
   3,4-Dihydroxypyridine + O-Acetyl-L-serine ⇌ 3-(3,4-Dihydroxypyridin-1-yl)-L-alanine + Acetate + 2 H+  (cytosol)
   Genes: WP_000066002.1 or A17M_RS04630

2. aspartate kinase, irreversible
   L-aspartate + ATP → 4-Phospho-L-aspartate + ADP  (cytosol)
   Genes: 1181770.3.4361.peg or 1181770.3.4455.peg or 1181770.3.45.peg

3. aspartate-semialdehyde dehydrogenase, EC 1.2.1.11
   L-Aspartate 4-semialdehyde + NADP+ + phosphate ⇌ 4-Phospho-L-aspartate + H+ + NADPH  (cytosol)
   Genes: 1181770.3.3817_2.peg
   MetaNetX MNXR832

4. Choline sulfate sulfohydrolase, EC 3.1.6.6
   Choline sulfate + H2O → Choline + H+ + sulfate  (cytosol)
   Genes: A17M_RS00955
   MetaNetX MNXR1156

5. choline dehydrogenase, EC 1.1.1.-, 1.1.1.1
   Choline + NAD+ → betaine aldehyde + H+ + NADH  (cytosol)
   Genes: (A17M_RS18425 or WP_001159126.1) or (WP_000234751.1 or A17M_RS01425 or WP_000737378.1 or A17M_RS16690 or A17M_RS22775 or WP_001058819.1 or A17M_RS20295 or A17M_RS12540 or A17M_RS13420 or A17M_RS18355)
   Rhea 33054; KEGG R08557; MetaNetX MNXR96697

6. betaine-aldehyde dehydrogenase, EC 1.2.1.8
   betaine aldehyde + H2O + NAD+ → glycine betaine + 2 H+ + NADH  (cytosol)
   Genes: A17M_RS18420
   Rhea 15308; KEGG R02565; MetaNetX MNXR96237

7. betaine-aldehyde dehydrogenase, EC 1.2.1.8
   betaine aldehyde + H2O + NADP+ → glycine betaine + 2 H+ + NADPH  (cytosol)
   Genes: A17M_RS18420
   Rhea 30070; KEGG R02566; MetaNetX MNXR96238

8. homoserine dehydrogenase (NADH), EC 1.1.1.3
   L-homoserine + NAD+ ⇌ L-Aspartate 4-semialdehyde + H+ + NADH  (cytosol)
   Genes: 1181770.3.4361_1.peg or 1181770.3.45_1.peg
   MetaNetX MNXR3044

9. homoserine dehydrogenase (NADPH), EC 1.1.1.3
   L-homoserine + NADP+ ⇌ L-Aspartate 4-semialdehyde + H+ + NADPH  (cytosol)
   Genes: 1181770.3.4361.peg or 1181770.3.45.peg
   MetaNetX MNXR3045

10. homoserine kinase, EC 2.7.1.39
   ATP + L-homoserine → ADP + H+ + O-phosphonato-L-homoserine(2-)  (cytosol)
   Genes: 1181770.3.46_6.peg
   Rhea 13988; KEGG R01771; MetaNetX MNXR100737

11. Threonine Synthase, EC 4.2.3.1
   H2O + O-phosphonato-L-homoserine(2-) → phosphate + L-threonine  (cytosol)
   Genes: 1181770.3.47.peg
   KEGG R01466; MetaNetX MNXR104846

12. Threonine aldolase
   L-threonine → Acetaldehyde + Glycine  (cytosol)
   Genes: 1181770.3.975.peg

13. glycine-cleavage complex, EC 1.4.4.2
   Glycine + H+ + Lipoylprotein → S-Aminomethyldihydrolipoylprotein + CO2  (cytosol)
   Genes: A17M_RS05455
   MetaNetX MNXR55549

14. glycine cleavage complex, EC 2.1.2.10
   S-Aminomethyldihydrolipoylprotein + 5,6,7,8-Tetrahydrofolate → Dihydrolipolprotein + 5,10-Methylenetetrahydrofolate + Ammonium  (cytosol)
   Genes: (A17M_RS05450 and A17M_RS05445) or (A17M_RS07555 or WP_001028626.1)
   MetaNetX MNXR82977

15. glycine-cleavage complex, EC 1.8.1.4
   Dihydrolipolprotein + NAD+ → H+ + Lipoylprotein + NADH  (cytosol)
   Genes: A17M_RS23315 or (A17M_RS05455 and A17M_RS05450) or (A17M_RS05450 and unknown genes
   MetaNetX MNXR2572

16. Glycine Hydroxymethyltransferase, Reversible, EC 2.1.2.1
   L-serine + 5,6,7,8-Tetrahydrofolate ⇌ Glycine + H2O + 5,10-Methylenetetrahydrofolate  (cytosol)
   Genes: 1181770.3.2786.peg
   Rhea 15484; KEGG R00945; MetaNetX MNXR100142

17. glycine C-acetyltransferase, EC 2.3.1.29
   Acetyl-CoA + Glycine ⇌ L-2-amino-3-oxobutanoic acid + CoA  (cytosol)
   Genes: 1181770.3.3348_5.peg or 1181770.3.4018_4.peg
   MetaNetX MNXR69171

18. L-threonine dehydrogenase, EC 1.1.1.103
   NAD+ + L-threonine → L-2-amino-3-oxobutanoic acid + H+ + NADH  (cytosol)
   Genes: 1181770.3.4017.peg
   MetaNetX MNXR69968

19. L-Threonine Deaminase, EC 4.3.1.19
   L-threonine → 2-Oxobutanoate + Ammonium  (cytosol)
   Genes: 1181770.3.3500_2.peg or 1181770.3.4172_3.peg
   KEGG R00996; MetaNetX MNXR104714

20. O-carbamoyl-L-serine ammonia-lyase (decarboxylating; pyruvate-forming)
   H2O + H+ + O-Carbamoyl-L-serine ⇌ CO2 + 2 Ammonium + Pyruvate  (cytosol)
   Genes: WP_000626404.1

21. 3-Phospho-D-glycerateNAD+ 2-oxidoreductase, EC 1.1.1.95
   3-Phospho-D-glycerate + NAD+ ⇌ 3-phosphonatooxypyruvate(3-) + H+ + NADH  (cytosol)
   Genes: 1181770.3.1187.peg or 1181770.3.3051.peg
   MetaNetX MNXR4184

22. Phosphoserine Transaminase, EC 2.6.1.52
   3-phosphonatooxypyruvate(3-) + L-glutamate → 2-Oxoglutarate + O-Phospho-L-serine  (cytosol)
   Genes: 1181770.3.1019_2.peg
   Rhea 14332; KEGG R04173; MetaNetX MNXR103225

23. Phosphoserine Phosphatase (L-Serine), EC 3.1.3.3
   H2O + O-Phospho-L-serine → phosphate + L-serine  (cytosol)
   Genes: 1181770.3.26_4.peg
   Rhea 21211; KEGG R00582; MetaNetX MNXR103260

24. d_Serine deaminase, EC 4.3.1.18
   D-serine → Ammonium + Pyruvate  (cytosol)
   Genes: A17M_RS08100 or WP_000426396.1
   MetaNetX MNXR84189